MetaCyc:vitamin E biosynthesis (tocopherols) in an organism or community that the file does not name
Subsystem of Model Exported from COBRA Toolbox (emilpaulitz/PCM), a genome-scale metabolic model of an organism or community that the file does not name. It holds 8 reactions and 5 genes.

- O2, oxygen + 3-(4-Hydroxyphenyl)pyruvate -> CO2, carbon dioxide + Homogentisate in the chloroplast. 4-hydroxyphenylpyruvate:oxygen oxidoreductase (hydroxylating,decarboxylating); 1.13.11.27, encoded by AT1G06570. Rhea 16189, 16190; KEGG R02521; MetaNetX MNXR94843.
- [PR010401] Phytyl_diphosphate + Homogentisate -> CO2, carbon dioxide + Diphosphate, Pyrophosphate + 2-Methyl-6-phytylquinol in the chloroplast. phytyl-diphosphate:homogentisate phytyltransferase (decarboxylating) (EC 2.5.1.115), encoded by At2g18950. Rhea 37975, 37976; KEGG R07500; MetaNetX MNXR145202. Imported from aragem model, gpr from Uniprot
- S-Adenosylmethionine + 2-Methyl-6-phytylquinol <-> Adenosylhomocysteine + H+, proton + 2,3-Dimethyl-5-phytylquinol in the chloroplast. S-adenosyl-L-methionine:2-methyl-6-phytyl-1,4-benzoquinol C3-methyltransferase (EC 2.1.1.295), encoded by At3g63410. Rhea 37979, 37980; KEGG R07501; MetaNetX MNXR198492.
- S-Adenosylmethionine + beta-Tocopherol <-> Adenosylhomocysteine + H+, proton + alpha-Tocopherol in the chloroplast. rxn07339, encoded by unknown gene. KEGG R07508; MetaNetX MNXR111129. Enzyme not yet characterized but beta-tocopherol can be produced and alpha-tocopherol is the most active vitamin E
- 2,3-Dimethyl-5-phytylquinol <-> gamma-Tocopherol in the chloroplast. gamma-tocopherol lyase (decyclizing) (EC 5.5.1.24), encoded by At4g32770. Rhea 37983, 37984; KEGG R07502; MetaNetX MNXR146509.
- S-Adenosylmethionine + gamma-Tocopherol -> Adenosylhomocysteine + H+, proton + alpha-Tocopherol in the chloroplast. S-adenosyl-L-methionine:gamma-tocopherol 5-O-methyltransferase (EC 2.1.1.95), encoded by At1g64970. Rhea 24012, 24013; KEGG R07236; MetaNetX MNXR146572. Imported from aragem model, gpr from Uniprot
- 2-Methyl-6-phytylquinol <-> delta-Tocopherol in the chloroplast. delta-tocopherol lyase (decyclizing) (EC 5.5.1.24), encoded by At4g32770. Rhea 37987, 37988; KEGG R07503; MetaNetX MNXR195590.
- S-Adenosylmethionine + delta-Tocopherol -> Adenosylhomocysteine + H+, proton + beta-Tocopherol in the chloroplast. S-adenosyl-L-methionine:delta-tocopherol 5-O-methyltransferase (EC 2.1.1.95), encoded by At1g64970. Rhea 37991, 37992; KEGG R07504; MetaNetX MNXR188926. Imported from aragem model, gpr from Uniprot